One subsystem of Model Exported from COBRA Toolbox (Rimmi-K/chkn26), a genome-scale metabolic model of an organism or community that the file does not name: 28 reactions and 46 genes.
The model file names no subsystems; reactions are grouped by the subsystem or pathway that their identifiers have in BiGG, VMH, KEGG or MetaCyc, so a group may be only a fragment of its pathway.

1. phosphatidylinositol-5-phosphate 4-kinase, EC 2.7.1.149
   ATP + 1-phosphatidyl-1D-myo-inositol 5-phosphate(3-) → ADP + proton + phosphatidylinositol 4,5-bisphosphate  (cytosol)
   Genes: G_420504 [PIP4K2A]

2. phosphatidylinositol 4,5-bisphosphate 3-kinase, EC 2.7.1.153
   ATP + phosphatidylinositol 4,5-bisphosphate → ADP + proton + 1-phosphatidyl-1D-myo-inositol 3,4,5-trisphosphate(7-)  (cytosol)
   Genes: G_419444 [PIK3CD]

3. phosphatidylinositol-3,4,5-trisphosphate 3-phosphatase, EC 3.1.3.67
   Water + 1-phosphatidyl-1D-myo-inositol 3,4,5-trisphosphate(7-) → phosphatidylinositol 4,5-bisphosphate + hydrogenphosphate  (cytosol)
   Genes: G_423675 [PTEN]

4. phosphatidylinositol 4,5-bisphosphate phospholipase C, EC 3.1.4.11
   Water + phosphatidylinositol 4,5-bisphosphate → diglyceride + proton + 1D-myo-inositol 1,4,5-trisphosphate(6-)  (cytosol)
   Genes: G_415805 [PLCG2] or G_419175 [PLCG1] or G_423014 [PLCB2] or G_420416 [PLCD1]

5. inositol-1,4,5-trisphosphate 5-phosphatase, EC 3.1.3.56
   Water + 1D-myo-inositol 1,4,5-trisphosphate(6-) → (1R,2R,3R,4R,5R,6S)-2,3,5,6-tetrahydroxy-4-(phosphonatooxy)cyclohexyl phosphate + hydrogenphosphate  (cytosol)
   Genes: G_771549 [INPP5K]

6. inositol-1,4-bisphosphate 1-phosphatase, EC 3.1.3.57
   Water + (1R,2R,3R,4R,5R,6S)-2,3,5,6-tetrahydroxy-4-(phosphonatooxy)cyclohexyl phosphate → 1D-myo-inositol 4-phosphate(2-) + hydrogenphosphate  (cytosol)
   Genes: G_107049248 [INPP1]

7. phosphatidylinositol-4,5-bisphosphate 5-phosphatase, EC 3.1.3.36
   Water + phosphatidylinositol 4,5-bisphosphate → 1-phosphatidyl-1D-myo-inositol 4-phosphate(3-) + hydrogenphosphate  (cytosol)
   Genes: G_418498 [SYNJ1] or G_417135 [INPP5E] or G_419609 [INPP5B]

8. phosphatidylinositol-5-phosphate 4-kinase, nuclear, EC 2.7.1.149
   ATP + 1-phosphatidyl-1D-myo-inositol 5-phosphate(3-) → ADP + proton + phosphatidylinositol 4,5-bisphosphate  (nucleus)
   Genes: G_420504 [PIP4K2A] or G_419999 [PIP4K2B]

9. phosphatidylinositol 4,5-bisphosphate 3-kinase, nuclear, EC 2.7.1.153
   ATP + phosphatidylinositol 4,5-bisphosphate → ADP + proton + 1-phosphatidyl-1D-myo-inositol 3,4,5-trisphosphate(7-)  (nucleus)
   Genes: G_424826 [PIK3CB]

10. phosphatidylinositol-3,4,5-trisphosphate 3-phosphatase, nuclear, EC 3.1.3.67
   Water + 1-phosphatidyl-1D-myo-inositol 3,4,5-trisphosphate(7-) → phosphatidylinositol 4,5-bisphosphate + hydrogenphosphate  (nucleus)
   Genes: G_423675 [PTEN]

11. phosphatidylinositol 4,5-bisphosphate phospholipase C, nucleus, EC 3.1.4.11
   Water + phosphatidylinositol 4,5-bisphosphate → diglyceride + proton + 1D-myo-inositol 1,4,5-trisphosphate(6-)  (nucleus)
   Genes: G_419175 [PLCG1] or G_418182 [PLCZ1] or G_428279 [PLCD3] or G_419175 [PLCG1] or G_424214 [PLCD4] or G_423014 [PLCB2] or G_425224 [PLCE1] or G_427687 [PLCB1] or G_428180 [PLCH2] or G_776273 [PLCG1L] or G_425030 [PLCH1]

12. inositol-1,4,5-trisphosphate 3-kinase, nucleus, EC 2.7.1.127
   ATP + 1D-myo-inositol 1,4,5-trisphosphate(6-) → ADP + proton + 1D-myo-inositol 1,3,4,5-tetrakisphosphate(8-)  (nucleus)
   Genes: G_395694 [ITPKA] or G_416743 [ITPKC]

13. inositol-1,4,5-triphosphate 6-kinase, nucleus, EC 2.7.1.151
   ATP + 1D-myo-inositol 1,4,5-trisphosphate(6-) → ADP + proton + 1D-myo-inositol 1,4,5,6-tetrakisphosphate(8-)  (nucleus)
   Genes: G_101751177 [IPMK]

14. inositol-1,4,5,6- tetrakisphosphate 3-kinase, nucleus, EC 2.7.1.151
   ATP + 1D-myo-inositol 1,4,5,6-tetrakisphosphate(8-) → ADP + proton + myo-inositol 1,3,4,5,6-pentakisphosphate(10-)  (nucleus)
   Genes: G_101751177 [IPMK]

15. phosphatidylinositol-4,5-bisphosphate 5-phosphatase, nuclear, EC 3.1.3.36
   Water + phosphatidylinositol 4,5-bisphosphate → 1-phosphatidyl-1D-myo-inositol 4-phosphate(3-) + hydrogenphosphate  (nucleus)
   Genes: G_422136 [OCRL] or G_421656 [SYNJ2]

16. phosphatidylinositol 4-phosphate 5-kinase, nuclear, EC 2.7.1.68
   ATP + 1-phosphatidyl-1D-myo-inositol 4-phosphate(3-) → ADP + proton + phosphatidylinositol 4,5-bisphosphate  (nucleus)
   Genes: G_420072 [PIP5K1C] or G_429983 [PIP5K1A]

17. phosphatidylinositol-3,4,5-trisphosphate 5-phosphatase, nuclear, EC 3.1.3.86
   Water + 1-phosphatidyl-1D-myo-inositol 3,4,5-trisphosphate(7-) → 1-phosphatidyl-1D-myo-inositol 3,4-bisphosphate(5-) + hydrogenphosphate  (nucleus)
   Genes: G_428692 [INPPL1B] or G_424745 [INPP5D]

18. inositol-1,3-bisphosphate 3-phosphatase, EC 3.1.3.64
   Water + 1D-myo-Inositol 1,3-bisphosphate → 1D-myo-inositol 1-phosphate(2-) + hydrogenphosphate  (cytosol)
   Genes: G_422388 [MTM1]

19. phosphatidylinositol 3-kinase, EC 2.7.1.137, 3.1.3.64
   ATP + 1-phosphatidyl-1D-myo-inositol(1-) → ADP + proton + 1-phosphatidyl-1D-myo-inositol 3-phosphate(3-)  (cytosol)
   Genes: G_100857877 [PIK3C3] or G_416048 [MTMR14] or G_418938 [MTMR6]

20. phosphatidylinositol 3-kinase, nuclear, EC 2.7.1.137
   ATP + 1-phosphatidyl-1D-myo-inositol(1-) → ADP + proton + 1-phosphatidyl-1D-myo-inositol 3-phosphate(3-)  (nucleus)
   Genes: G_417015 [MTMR3] or G_417472 [MTMR4] or G_422312 [MTMR8] or G_422731 [MTMR7]

21. phosphatidylinositol 4-kinase, nuclear, EC 3.1.3.-
   ATP + 1-phosphatidyl-1D-myo-inositol(1-) → ADP + proton + 1-phosphatidyl-1D-myo-inositol 4-phosphate(3-)  (nucleus)
   Genes: G_423932 [INPP5F]

22. inositol-1,3,4,5-trisphosphate 5-phosphatase, EC 3.1.3.56
   Water + 1D-myo-inositol 1,3,4,5-tetrakisphosphate(8-) → 1D-myo-inositol 1,3,4-trisphosphate(6-) + hydrogenphosphate  (cytosol)
   Genes: G_771549 [INPP5K]

23. inositol-1,3,4-trisphosphate 1-phosphatase, EC 3.1.3.57
   Water + 1D-myo-inositol 1,3,4-trisphosphate(6-) → 1D-myo-Inositol 3,4-bisphosphate + hydrogenphosphate  (cytosol)
   Genes: G_107049248 [INPP1]

24. inositol-3,4-bisphosphate 4-phosphatase, EC 3.1.3.66
   Water + 1D-myo-Inositol 3,4-bisphosphate → 1D-myo-inositol 3-phosphate(2-) + hydrogenphosphate  (cytosol)
   Genes: G_422454 [INPP4B]

25. myo-inositol 3-phosphatase, EC 3.1.3.25
   Water + 1D-myo-inositol 3-phosphate(2-) → myo-inositol + hydrogenphosphate  (cytosol)
   Genes: G_420199 [IMPA1] or G_421032 [IMPA2] or G_421132 [IMPAD1]

26. myo-Inositol-1-phosphate synthase, EC 5.5.1.4
   D-Glucose 6-phosphate → 1D-myo-inositol 1-phosphate(2-)  (cytosol)
   Genes: G_107055367 [ISYNA1]

27. inositol-1,3,4,6-tetrakisphosphate 5-kinase, nucleus, EC 2.7.1.140
   ATP + myo-inositol 1,3,4,6-tetrakisphosphate(8-) → ADP + proton + myo-inositol 1,3,4,5,6-pentakisphosphate(10-)  (nucleus)
   Genes: G_101751177 [IPMK]

28. inositol-3,4,5,6-tetrakisphosphate 1-kinase, EC 2.7.1.134
   ATP + 1D-myo-inositol 3,4,5,6-tetrakisphosphate(8-) → ADP + proton + myo-inositol 1,3,4,5,6-pentakisphosphate(10-)  (cytosol)
   Genes: G_423421 [ITPK1]

Genes: G_420504, G_419999, G_423675, G_428692, G_424745, G_419444, G_424826, G_415805, G_419175, G_423014, G_420416, G_418182, G_428279, G_424214, G_425224, G_427687, G_428180, G_776273, G_425030, G_422454, G_418498, G_417135, G_419609, G_422136, G_421656, G_420072, G_429983, G_422388, G_100857877, G_416048, G_418938, G_417015, G_417472, G_422312, G_422731, G_423932, G_395694, G_416743, G_771549, G_107049248, G_420199, G_421032, G_421132, G_107055367, G_101751177, G_423421

Subsystem: Inositol phosphate metabolism